One subsystem of SRR9275069.asm1 (Gibbons-Lab/2021_microbiome_course_data), a genome-scale metabolic model of an organism or community that the file does not name: 13 reactions and 18 genes.
The model file names no subsystems; reactions are grouped by the subsystem or pathway that their identifiers have in BiGG, VMH, KEGG or MetaCyc, so a group may be only a fragment of its pathway.

1. ATP synthase (four protons for one ATP) (periplasm), EC 3.6.3.14
   ADP [cytosol] + 4 H+ [periplasm] + Phosphate [cytosol] <=> ATP [cytosol] + H2O [cytosol] + 3 H+ [cytosol]
   Genes: (k141_18_101 and k141_18_102 and k141_18_103) or (k141_18_101 and k141_18_103 and k141_18_97) or (k141_18_101 and k141_18_102 and k141_18_103 and k141_18_97)
   MetaNetX MNXR96136

2. Calcium transport via ABC system, EC 3.6.3.8
   ATP [cytosol] + Calcium [extracellular space] + H2O [cytosol] => ADP [cytosol] + Calcium [cytosol] + H+ [cytosol] + Phosphate [cytosol]
   Genes: k141_31_77 or k141_48_16
   Rhea 18105, 18106; MetaNetX MNXR96434

3. Cytochrome oxidase bd (menaquinol-8: 2 protons) (periplasm)
   2 H+ [cytosol] + Menaquinol 8 [cytosol] + 0.5 O2 [cytosol] => H2O [cytosol] + 2 H+ [periplasm] + Menaquinone 8 [cytosol]
   Genes: k141_14_60 and k141_21_16
   MetaNetX MNXR97032

4. NADH dehydrogenase (ubiquinone-8 )
   H+ + NADH + Ubiquinone-8 => NAD+ + Ubiquinol-8  (cytosol)
   Genes: k141_22_23
   Rhea 29107, 29108; MetaNetX MNXR101872

5. NADPH Quinone Reductase (Ubiquinone-8)
   H+ + NADPH + Ubiquinone-8 => NADP+ + Ubiquinol-8  (cytosol)
   Genes: k141_22_23
   Rhea 29111, 29112; MetaNetX MNXR101891

6. NAD transhydrogenase, EC 1.6.1.1, 1.6.1.2, 1.6.1.3
   NAD+ + NADPH => NADH + NADP+  (cytosol)
   Genes: k141_50_78 or (k141_50_78 and k141_50_80) or (k141_50_78 and k141_50_79 and k141_50_80)
   Rhea 11692, 11693; KEGG R00112; MetaNetX MNXR101898

7. Polyphosphate kinase
   ATP + Phosphate => ADP + Diphosphate  (cytosol)
   Genes: k141_22_108 or k141_41_31

8. Polyphosphate kinase
   ATP + Diphosphate => ADP + Inorganic triphosphate  (cytosol)
   Genes: k141_22_108 or k141_41_31

9. Succinate dehyrdogenase
   FADH2 + Ubiquinone-8 => FAD + Ubiquinol-8  (cytosol)
   Genes: k141_42_27
   MetaNetX MNXR104630

10. Succinate dehydrogenase (irreversible)
   Ubiquinone-8 + Succinate => Fumarate + Ubiquinol-8  (cytosol)
   Genes: k141_42_27
   Rhea 29187, 29188; MetaNetX MNXR99641

11. Tetrathionate Dehydrogenase ubiquinone 8  periplasm
   Ubiquinol-8 [cytosol] + Tetrathionate [periplasm] => 2 H+ [periplasm] + Ubiquinone-8 [cytosol] + 2 Thiosulfate [periplasm]
   MetaNetX MNXR104781

12. NAD(P) transhydrogenase (periplasm), EC 1.6.1.1
   2 H+ [periplasm] + NADH [cytosol] + NADP+ [cytosol] => 2 H+ [cytosol] + NAD+ [cytosol] + NADPH [cytosol]
   Genes: k141_50_78 and k141_50_80
   MetaNetX MNXR104805

13. Thioredoxin reductase (NADPH), EC 1.6.4.5, 1.8.1.9
   H+ + NADPH + Oxidized thioredoxin => NADP+ + Reduced thioredoxin  (cytosol)
   Genes: k141_30_45 or k141_48_45 or k141_48_77 or (k141_30_45 and k141_48_45)
   KEGG R02016; MetaNetX MNXR104766

Subsystem: Oxidative Phosphorylation